KBase model GCF_000330885.1: Arginine and proline metabolism
Organism: Rhizobium tropici CIAT 899
23 reactions and 40 genes.
The model file names no subsystems; reactions are grouped by the subsystem or pathway that their identifiers have in BiGG, VMH, KEGG or MetaCyc, so a group may be only a fragment of its pathway.

1. 1-Pyrroline-4-hydroxy-2-carboxylate aminohydrolase (decyclizing) (rxn01635_c0), EC 3.5.4.22
   NH3 + 2,5-Dioxopentanoate => H2O + H+ + 1-Pyrroline-4-hydroxy-2-carboxylate  (cytosol)
   Genes: RTCIAT899_RS24345

2. N2-Acetyl-L-ornithine:2-oxoglutarate aminotransferase (rxn01637_c0), EC 2.6.1.11
   2-Oxoglutarate + N-Acetylornithine <=> L-Glutamate + 2-Acetamido-5-oxopentanoate  (cytosol)
   Genes: RTCIAT899_RS02865

3. ATP:L-glutamate 5-phosphotransferase (rxn00179_c0), EC 2.7.2.11
   ATP + L-Glutamate <=> ADP + L-Glutamyl 5-phosphate  (cytosol)
   Genes: RTCIAT899_RS18315 and RTCIAT899_RS21370 and RTCIAT899_RS21060 and RTCIAT899_RS21185

4. L-glutamate-5-semialdehyde:NADP+ 5-oxidoreductase (phosphorylating) (rxn02373_c0), EC 1.2.1.41
   NADPH + H+ + L-Glutamyl 5-phosphate => NADP + Phosphate + L-Glutamate5-semialdehyde  (cytosol)
   Genes: RTCIAT899_RS18320

5. L-glutamate 5-semialdehyde dehydratase (spontaneous) (rxn02374_c0)
   L-Glutamate5-semialdehyde => H2O + H+ + 1-Pyrroline-5-carboxylate  (cytosol)

6. Proline dehydrogenase (rxn09188_c0), EC 1.5.99.8
   FAD + L-Proline <=> FADH2 + 1-Pyrroline-5-carboxylate  (cytosol)
   Genes: RTCIAT899_RS25490

7. L-Proline:NADP+ 5-oxidoreductase (rxn00931_c0), EC 1.5.1.2
   NADP + L-Proline <=> NADPH + 2 H+ + 1-Pyrroline-5-carboxylate  (cytosol)
   Genes: RTCIAT899_RS12485

8. L-Proline:NAD+ 5-oxidoreductase (rxn00929_c0), EC 1.5.1.2
   NAD + L-Proline <=> NADH + 2 H+ + 1-Pyrroline-5-carboxylate  (cytosol)
   Genes: RTCIAT899_RS12485

9. L-Glutamate 5-semialdehyde:NAD+ oxidoreductase (rxn00183_c0), EC 1.2.1.88, 1.5.1.12
   H2O + NAD + L-Glutamate5-semialdehyde => NADH + L-Glutamate + 2 H+  (cytosol)
   Genes: RTCIAT899_RS25490

10. Acetyl-CoA:L-glutamate N-acetyltransferase (rxn00192_c0), EC 2.3.1.1
   Acetyl-CoA + L-Glutamate => CoA + H+ + N-Acetyl-L-glutamate  (cytosol)
   Genes: RTCIAT899_RS16085

11. N2-Acetyl-L-ornithine:L-glutamate N-acetyltransferase (rxn01636_c0), EC 2.3.1.35
   L-Glutamate + N-Acetylornithine <=> Ornithine + N-Acetyl-L-glutamate  (cytosol)
   Genes: RTCIAT899_RS16085

12. L-ornithine carboxy-lyase (putrescine-forming) (rxn00470_c0), EC 4.1.1.17
   Ornithine + H+ => CO2 + Putrescine  (cytosol)
   Genes: RTCIAT899_RS31145

13. L-ornithine ammonia-lyase (cyclizing; L-proline-forming) (rxn00471_c0), EC 4.3.1.12
   Ornithine => NH3 + L-Proline  (cytosol)
   Genes: RTCIAT899_RS27245 and RTCIAT899_RS28935 and RTCIAT899_RS26530 and RTCIAT899_RS30115 and RTCIAT899_RS22780 and RTCIAT899_RS21265

14. N2-Acetyl-L-ornithine amidohydrolase (rxn00469_c0), EC 3.5.1.14, 3.5.1.16
   H2O + N-Acetylornithine <=> Acetate + Ornithine  (cytosol)
   Genes: RTCIAT899_RS30275

15. Carbamoyl-phosphate:L-ornithine carbamoyltransferase (rxn01019_c0), EC 2.1.3.3
   Ornithine + Carbamoylphosphate => Phosphate + H+ + Citrulline  (cytosol)
   Genes: RTCIAT899_RS17065 and RTCIAT899_RS02870

16. ATP:N-acetyl-L-glutamate 5-phosphotransferase (rxn01917_c0), EC 2.7.2.8
   ATP + N-Acetyl-L-glutamate <=> ADP + n-acetylglutamyl-phosphate  (cytosol)
   Genes: RTCIAT899_RS02530 and RTCIAT899_RS18415

17. N-acetyl-L-glutamate-5-semialdehyde:NADP+ 5-oxidoreductase (phosphrylating) (rxn02465_c0), EC 1.2.1.38
   NADPH + H+ + n-acetylglutamyl-phosphate => NADP + Phosphate + 2-Acetamido-5-oxopentanoate  (cytosol)
   Genes: RTCIAT899_RS06595

18. L-Arginine amidinohydrolase (rxn00394_c0), EC 3.5.3.1
   H2O + L-Arginine => Ornithine + Urea  (cytosol)
   Genes: RTCIAT899_RS17265 and RTCIAT899_RS16475

19. trans-4-Hydroxy-L-proline:(acceptor) oxidoreductase (rxn02359_c0), EC 1.5.-.-
   FAD + trans-4-Hydroxy-L-proline <=> FADH2 + 3-Hydroxy-L-1-pyrroline-5-carboxylate  (cytosol)
   Genes: RTCIAT899_RS25490

20. Agmatine amidinohydrolase (rxn00858_c0), EC 3.5.3.11
   H2O + Agmatine => Urea + Putrescine  (cytosol)
   Genes: RTCIAT899_RS06600

21. 4-Aminobutyraldehyde:NAD+ oxidoreductase (rxn01459_c0), EC 1.2.1.3
   H2O + NADP + 4-Aminobutanal => NADPH + 2 H+ + GABA  (cytosol)
   Genes: RTCIAT899_RS23420 and RTCIAT899_RS16565 and RTCIAT899_RS11400 and RTCIAT899_RS21290 and RTCIAT899_RS28195 and RTCIAT899_RS30290 and RTCIAT899_RS28755 and RTCIAT899_RS22280 and RTCIAT899_RS25985

22. 4-aminobutanal:NAD+ 1-oxidoreductase (rxn01851_c0), EC 1.2.1.-, 1.2.1.19, 1.2.1.3
   H2O + NAD + 4-Aminobutanal => NADH + 2 H+ + GABA  (cytosol)
   Genes: (RTCIAT899_RS23420 and RTCIAT899_RS16565 and RTCIAT899_RS11400 and RTCIAT899_RS21290 and RTCIAT899_RS28195 and RTCIAT899_RS30290 and RTCIAT899_RS28755 and RTCIAT899_RS22280 and RTCIAT899_RS25985) or RTCIAT899_RS15520

23. Urea-1-carboxylate amidohydrolase (rxn00002_c0), EC 3.5.1.54
   H2O + 3 H+ + Allophanate => 2 CO2 + 2 NH3  (cytosol)
   Genes: (RTCIAT899_RS30495 and RTCIAT899_RS29755 and RTCIAT899_RS30500) or RTCIAT899_RS30785